AGORA2 Acinetobacter baumannii Naval 18: Glycerophospholipid metabolism (part 1 of 2)
Organism: Acinetobacter baumannii Naval 18
182 reactions and 25 genes.

- 14-methyl-hexa-decanoyl-ACP + CoA <=> acyl carrier protein + fa12coa,Anteiso-C17:0 CoA Anteisoheptadecanoyl-CoA in the cytosol. 14-methyl-hexa-decanoyl-ACP[acyl-carrier-protein] transferase (EC 2.3.1.180), encoded by Acinetobacter_baumannii_Naval_18__.RAST.CDS.4272 or Acinetobacter_baumannii_Naval_18__.RAST.CDS.4019. MetaNetX MNXR53361.
- 2-methylbutanoyl-CoA(4-) + acyl carrier protein <=> 2-methylbutanoyl-ACP,2-methylbutyryl-ACP + CoA in the cytosol. 2-methylbutanoyl-CoA[acyl-carrier-protein] transferase (EC 2.3.1.180), encoded by Acinetobacter_baumannii_Naval_18__.RAST.CDS.4272 or Acinetobacter_baumannii_Naval_18__.RAST.CDS.4019. MetaNetX MNXR53357.
- 12-methyl-tetra-decanoyl-ACP + CoA <=> acyl carrier protein + fa4coa,Anteiso-C15:0 CoA Anteisopentadecanoyl-CoA in the cytosol. 12-methyl-tetra-decanoyl-ACP[acyl-carrier-protein] transferase (EC 2.3.1.180), encoded by Acinetobacter_baumannii_Naval_18__.RAST.CDS.4272 or Acinetobacter_baumannii_Naval_18__.RAST.CDS.4019. MetaNetX MNXR53360.
- acyl carrier protein + isobutyryl-CoA(4-) <=> 2-methylpropionyl-ACP,isobutyryl-ACP + CoA in the cytosol. 2-methylpropionyl-CoA[acyl-carrier-protein] transferase (EC 2.3.1.180), encoded by Acinetobacter_baumannii_Naval_18__.RAST.CDS.4272 or Acinetobacter_baumannii_Naval_18__.RAST.CDS.4019. MetaNetX MNXR53359.
- 14-methyl-pentadecanoyl-ACP + CoA <=> acyl carrier protein + fa6coa,Iso-C16:0 CoA Isohexadecanoyl-CoA in the cytosol. 14-methyl-pentadecanoyl-ACP[acyl-carrier-protein] transferase (EC 2.3.1.180), encoded by Acinetobacter_baumannii_Naval_18__.RAST.CDS.4272 or Acinetobacter_baumannii_Naval_18__.RAST.CDS.4019. MetaNetX MNXR53365.
- 15-methyl-hexa-decanoyl-ACP + CoA <=> acyl carrier protein + fa11coa, Iso-C17:0 CoA Isoheptadecanoyl-CoA in the cytosol. 15-methyl-hexa-decanoyl-ACP[acyl-carrier-protein] transferase (EC 2.3.1.180), encoded by Acinetobacter_baumannii_Naval_18__.RAST.CDS.4019 or Acinetobacter_baumannii_Naval_18__.RAST.CDS.4272. MetaNetX MNXR53363.
- 13-methyl-tetra-decanoyl-ACP + CoA <=> acyl carrier protein + fa3coa,Iso-C15:0 CoA Isopentadecanoyl-CoA in the cytosol. 13-methyl-tetra-decanoyl-ACP[acyl-carrier-protein] transferase (EC 2.3.1.180), encoded by Acinetobacter_baumannii_Naval_18__.RAST.CDS.4272 or Acinetobacter_baumannii_Naval_18__.RAST.CDS.4019. MetaNetX MNXR53362.
- 12-methyl-tridecanoyl-ACP + CoA <=> acyl carrier protein + fa1coa,Iso-C14:0 CoA Isotetradecanoyl-CoA in the cytosol. 12-methyl-tridecanoyl-ACP[acyl-carrier-protein] transferase (EC 2.3.1.180), encoded by Acinetobacter_baumannii_Naval_18__.RAST.CDS.4019 or Acinetobacter_baumannii_Naval_18__.RAST.CDS.4272. MetaNetX MNXR53364.
- acyl carrier protein + Isovaleryl-CoA <=> 3-methylbutanoyl-ACP,isovaleryl-ACP + CoA in the cytosol. 3-methylbutanoyl-CoA[acyl-carrier-protein] transferase (EC 2.3.1.180), encoded by Acinetobacter_baumannii_Naval_18__.RAST.CDS.4272 or Acinetobacter_baumannii_Naval_18__.RAST.CDS.4019. MetaNetX MNXR53358.
- CoA + Palmitoyl-ACP (n-C16:0ACP) <=> acyl carrier protein + Palmitoyl-CoA (n-C16:0CoA) in the cytosol. hexadecanoyl-ACP[acyl-carrier-protein] transferase (EC 2.3.1.180), encoded by Acinetobacter_baumannii_Naval_18__.RAST.CDS.4019 or Acinetobacter_baumannii_Naval_18__.RAST.CDS.4272. MetaNetX MNXR78083.
- CoA + Octadecanoyl-ACP (n-C18:0ACP) <=> acyl carrier protein + Stearoyl-CoA (n-C18:0CoA) in the cytosol. stearyl-ACP[acyl-carrier-protein] transferase (EC 2.3.1.180), encoded by Acinetobacter_baumannii_Naval_18__.RAST.CDS.4272 or Acinetobacter_baumannii_Naval_18__.RAST.CDS.4019. MetaNetX MNXR53368.
- CoA + Myristoyl-ACP (n-C14:0ACP) <=> acyl carrier protein + Tetradecanoyl-CoA (n-C14:0CoA) in the cytosol. tetradecanoyl-ACP[acyl-carrier-protein] transferase (EC 2.3.1.180), encoded by Acinetobacter_baumannii_Naval_18__.RAST.CDS.4019 or Acinetobacter_baumannii_Naval_18__.RAST.CDS.4272. MetaNetX MNXR53366.
- 1-tetradecanoyl-sn-glycerol 3-phosphate + Tetradecanoyl-CoA (n-C14:0CoA) => CoA + 1,2-ditetradecanoyl-sn-glycerol 3-phosphate in the cytosol. myristoyl-1-acylglycerol-3-phosphate O-acyltransferase (EC 2.3.1.51), encoded by Acinetobacter_baumannii_Naval_18__.RAST.CDS.1260 or Acinetobacter_baumannii_Naval_18__.RAST.CDS.1059. MetaNetX MNXR94333.
- CTP + H+ + 1,2-ditetradecanoyl-sn-glycerol 3-phosphate => CDP-1,2-ditetradecanoylglycerol + Diphosphate in the cytosol. CDP-diacylglycerol synthetase (n-C14:0) (EC 2.7.7.41), encoded by Acinetobacter_baumannii_Naval_18__.RAST.CDS.2166. MetaNetX MNXR82152.
- CDP-1,2-ditetradecanoylglycerol + Glycerol 3-phosphate => CMP + H+ + Phosphatidylglycerophosphate (ditetradecanoyl, n-C14:0) in the cytosol. Phosphatidylglycerol synthase (n-C14:0) (EC 2.7.8.5), encoded by Acinetobacter_baumannii_Naval_18__.RAST.CDS.3528. MetaNetX MNXR69693.
- H2O + Phosphatidylglycerophosphate (ditetradecanoyl, n-C14:0) => Phosphatidylglycerol (ditetradecanoyl, n-C14:0) + phosphate in the cytosol. phosphatidylglycerol phosphate phosphatase (n-C14:0) (EC 3.1.3.27), encoded by Acinetobacter_baumannii_Naval_18__.RAST.CDS.1683. MetaNetX MNXR94243.
- 2 Phosphatidylglycerol (ditetradecanoyl, n-C14:0) <=> cardiolipin (tetratetradecanoyl, n-C14:0) + Glycerol in the cytosol. myristoyl-cardiolipin synthase (EC 2.7.8.-), encoded by Acinetobacter_baumannii_Naval_18__.RAST.CDS.1834 or Acinetobacter_baumannii_Naval_18__.RAST.CDS.1259. MetaNetX MNXR94338.
- 2 Phosphatidylglycerol (dihexadecanoyl, n-C16:0) <=> cardiolipin (tetrahexadecanoyl, n-C16:0) + Glycerol in the cytosol. palmitoyl-cardiolipin synthase (EC 2.7.8.-), encoded by Acinetobacter_baumannii_Naval_18__.RAST.CDS.1834 or Acinetobacter_baumannii_Naval_18__.RAST.CDS.1259. MetaNetX MNXR80553.
- 2 Phosphatidylglycerol (dioctadecanoyl, n-C18:0) <=> cardiolipin (tetraoctadecanoyl, n-C18:0) + Glycerol in the cytosol. stearoyl-cardiolipin synthase (EC 2.7.8.-), encoded by Acinetobacter_baumannii_Naval_18__.RAST.CDS.1834 or Acinetobacter_baumannii_Naval_18__.RAST.CDS.1259. MetaNetX MNXR80555.
- 2 Phosphatidylglycerol (12-methyl-tetradecanoyl, anteiso-C15) <=> cardiolipin (12-methyl-tetradecanoyl, anteiso-C15) + Glycerol in the cytosol. anteisopentadecanoyl-cardiolipin synthase (EC 2.7.8.-), encoded by Acinetobacter_baumannii_Naval_18__.RAST.CDS.1834 or Acinetobacter_baumannii_Naval_18__.RAST.CDS.1259. MetaNetX MNXR80560.
- 2 Phosphatidylglycerol (14-methyl-hexadecanoyl, anteiso-C17) <=> cardiolipin (14-methyl-hexadecanoyl, anteiso-C17) + Glycerol in the cytosol. anteisoheptadecanoyl-cardiolipin synthase (EC 2.7.8.-), encoded by Acinetobacter_baumannii_Naval_18__.RAST.CDS.1834 or Acinetobacter_baumannii_Naval_18__.RAST.CDS.1259. MetaNetX MNXR80557.
- 2 Phosphatidylglycerol (12-methyltridecanoyl, iso-C14) <=> cardiolipin (12-methyl-tridecanoyl, iso-C14) + Glycerol in the cytosol. isotetradecanoyl-cardiolipin synthase (EC 2.7.8.-), encoded by Acinetobacter_baumannii_Naval_18__.RAST.CDS.1259 or Acinetobacter_baumannii_Naval_18__.RAST.CDS.1834. MetaNetX MNXR80558.
- 2 Phosphatidylglycerol (13-methyltetradecanoyl, iso-C15) <=> cardiolipin (13-methyl-tetradecanoyl, iso-C15) + Glycerol in the cytosol. isopentadecanoyl-cardiolipin synthase (EC 2.7.8.-), encoded by Acinetobacter_baumannii_Naval_18__.RAST.CDS.1834 or Acinetobacter_baumannii_Naval_18__.RAST.CDS.1259. MetaNetX MNXR80559.
- 2 Phosphatidylglycerol (14-methylpentadecanoyl, iso-C16) <=> cardiolipin (14-methyl-pentadecanoyl, iso-C16) + Glycerol in the cytosol. isohexadecanoyl-cardiolipin synthase (EC 2.7.8.-), encoded by Acinetobacter_baumannii_Naval_18__.RAST.CDS.1834 or Acinetobacter_baumannii_Naval_18__.RAST.CDS.1259. MetaNetX MNXR80561.
- 2 Phosphatidylglycerol (15-methyl-hexadecanoyl, iso-C17) <=> cardiolipin (15-methyl-hexadecanoyl, iso-C17) + Glycerol in the cytosol. isoheptadecanoyl-cardiolipin synthase (EC 2.7.8.-), encoded by Acinetobacter_baumannii_Naval_18__.RAST.CDS.1834 or Acinetobacter_baumannii_Naval_18__.RAST.CDS.1259. MetaNetX MNXR80556.
- ATP + Glycerol => ADP + Glycerol 3-phosphate + H+ in the cytosol. Glycerol Kinase (EC 2.7.1.30), encoded by Acinetobacter_baumannii_Naval_18__.RAST.CDS.958 or Acinetobacter_baumannii_Naval_18__.RAST.CDS.959. Rhea 21647; KEGG R00847; MetaNetX MNXR100348.
- Dodecanoyl-ACP (n-C12:0ACP) + Glycerol 3-phosphate => 1-acyl-sn-glycerol 3-phosphate(2-) + acyl carrier protein in the cytosol. glycerol-3-phosphate acyltransferase (C12:0) (EC 2.3.1.15), encoded by Acinetobacter_baumannii_Naval_18__.RAST.CDS.1362. MetaNetX MNXR55513.
- 1-acyl-sn-glycerol 3-phosphate(2-) + Dodecanoyl-ACP (n-C12:0ACP) => acyl carrier protein + 1,2-didodecanoyl-sn-glycerol 3-phosphate in the cytosol. 1-tetradecanoyl-sn-glycerol 3-phosphate O-acyltransferase (n-C12:0) (EC 2.3.1.51), encoded by Acinetobacter_baumannii_Naval_18__.RAST.CDS.1059 or Acinetobacter_baumannii_Naval_18__.RAST.CDS.1260. MetaNetX MNXR68311.
- CTP + H+ + 1,2-didodecanoyl-sn-glycerol 3-phosphate => CDP-1,2-didodecanoylglycerol + Diphosphate in the cytosol. CDP-diacylglycerol synthetase (n-C12:0) (EC 2.7.7.41), encoded by Acinetobacter_baumannii_Naval_18__.RAST.CDS.2166. MetaNetX MNXR68647.
- CDP-1,2-didodecanoylglycerol + Glycerol 3-phosphate => CMP + H+ + Phosphatidylglycerophosphate (didodecanoyl, n-C12:0) in the cytosol. Phosphatidylglycerol synthase (n-C12:0) (EC 2.7.8.5), encoded by Acinetobacter_baumannii_Naval_18__.RAST.CDS.3528. MetaNetX MNXR69692.
- H2O + Phosphatidylglycerophosphate (didodecanoyl, n-C12:0) => Phosphatidylglycerol (didodecanoyl, n-C12:0) + phosphate in the cytosol. phosphatidylglycerol phosphate phosphatase (n-C14:0) (EC 3.1.3.27), encoded by Acinetobacter_baumannii_Naval_18__.RAST.CDS.1683. MetaNetX MNXR69680.
- CDP-1,2-didodecanoylglycerol + L-serine => CMP + H+ + phosphatidylserine (didodecanoyl, n-C12:0) in the cytosol. Phosphatidylserine syntase (n-C12:0) (EC 2.7.8.8), encoded by Acinetobacter_baumannii_Naval_18__.RAST.CDS.1285. MetaNetX MNXR69812.
- H+ + phosphatidylserine (didodecanoyl, n-C12:0) => CO2 + phosphatidylethanolamine (didodecanoyl, n-C12:0) in the cytosol. Phosphatidylserine decarboxylase (n-C12:0) (EC 4.1.1.65), encoded by Acinetobacter_baumannii_Naval_18__.RAST.CDS.1671. MetaNetX MNXR84034.
- 1-acyl-sn-glycerol 3-phosphate(2-) + H2O => laurate + Glycerol 3-phosphate + H+ in the cytosol. Lysophospholipase L1 (2-acylglycerophosphotidate, n-C12:0) (EC 3.1.1.5), encoded by Acinetobacter_baumannii_Naval_18__.RAST.CDS.2387 or Acinetobacter_baumannii_Naval_18__.RAST.CDS.2629 or Acinetobacter_baumannii_Naval_18__.RAST.CDS.2721 or Acinetobacter_baumannii_Naval_18__.RAST.CDS.2280. MetaNetX MNXR3269.
- Glycerol 3-phosphate + Myristoyl-ACP (n-C14:0ACP) => 1-tetradecanoyl-sn-glycerol 3-phosphate + acyl carrier protein in the cytosol. glycerol-3-phosphate acyltransferase (C14:0) (EC 2.3.1.15), encoded by Acinetobacter_baumannii_Naval_18__.RAST.CDS.1362. MetaNetX MNXR69065.
- 1-tetradecanoyl-sn-glycerol 3-phosphate + Myristoyl-ACP (n-C14:0ACP) => acyl carrier protein + 1,2-ditetradecanoyl-sn-glycerol 3-phosphate in the cytosol. 1-tetradecanoyl-sn-glycerol 3-phosphate O-acyltransferase (n-C14:0) (EC 2.3.1.51), encoded by Acinetobacter_baumannii_Naval_18__.RAST.CDS.1059 or Acinetobacter_baumannii_Naval_18__.RAST.CDS.1260. MetaNetX MNXR81582.
- 1-tetradecanoyl-sn-glycerol 3-phosphate + H2O => Glycerol 3-phosphate + H+ + tetradecanoate (n-C14:0) in the cytosol. Lysophospholipase L1 (2-acylglycerophosphotidate, n-C14:0) (EC 3.1.1.5), encoded by Acinetobacter_baumannii_Naval_18__.RAST.CDS.2387 or Acinetobacter_baumannii_Naval_18__.RAST.CDS.2629 or Acinetobacter_baumannii_Naval_18__.RAST.CDS.2280 or Acinetobacter_baumannii_Naval_18__.RAST.CDS.2721. MetaNetX MNXR3270.
- Glycerol 3-phosphate + cis-tetradec-7-enoyl-[acyl-carrier protein] (n-C14:1) => 1-tetradec-7-enoyl-sn-glycerol 3-phosphate + acyl carrier protein in the cytosol. glycerol-3-phosphate acyltransferase (C14:1) (EC 2.3.1.15), encoded by Acinetobacter_baumannii_Naval_18__.RAST.CDS.1362. MetaNetX MNXR69066.
- 1-tetradec-7-enoyl-sn-glycerol 3-phosphate + cis-tetradec-7-enoyl-[acyl-carrier protein] (n-C14:1) => acyl carrier protein + 1,2-ditetradec-7-enoyl-sn-glycerol 3-phosphate in the cytosol. 1-tetradec-7-enoyl-sn-glycerol 3-phosphate O-acyltransferase (n-C14:1) (EC 2.3.1.51), encoded by Acinetobacter_baumannii_Naval_18__.RAST.CDS.1260 or Acinetobacter_baumannii_Naval_18__.RAST.CDS.1059. MetaNetX MNXR68313.
- CTP + H+ + 1,2-ditetradec-7-enoyl-sn-glycerol 3-phosphate => CDP-1,2-ditetradec-7-enoylglycerol + Diphosphate in the cytosol. CDP-diacylglycerol synthetase (n-C14:1) (EC 2.7.7.41), encoded by Acinetobacter_baumannii_Naval_18__.RAST.CDS.2166. MetaNetX MNXR68649.
- CDP-1,2-ditetradec-7-enoylglycerol + Glycerol 3-phosphate => CMP + H+ + Phosphatidylglycerophosphate (ditetradec-7-enoyl, n-C14:1) in the cytosol. Phosphatidylglycerol synthase (n-C14:1) (EC 2.7.8.5), encoded by Acinetobacter_baumannii_Naval_18__.RAST.CDS.3528. MetaNetX MNXR69694.
- H2O + Phosphatidylglycerophosphate (ditetradec-7-enoyl, n-C14:1) => Phosphatidylglycerol (ditetradec-7-enoyl, n-C14:1) + phosphate in the cytosol. phosphatidylglycerol phosphate phosphatase (n-C14:1) (EC 3.1.3.27), encoded by Acinetobacter_baumannii_Naval_18__.RAST.CDS.1683. MetaNetX MNXR94244.
- CDP-1,2-ditetradec-7-enoylglycerol + L-serine => CMP + H+ + phosphatidylserine (ditetradec-7-enoyl, n-C14:1) in the cytosol. Phosphatidylserine syntase (n-C14:1) (EC 2.7.8.8), encoded by Acinetobacter_baumannii_Naval_18__.RAST.CDS.1285. MetaNetX MNXR69814.
- H+ + phosphatidylserine (ditetradec-7-enoyl, n-C14:1) => CO2 + phosphatidylethanolamine (ditetradec-7-enoyl, n-C14:1) in the cytosol. Phosphatidylserine decarboxylase (n-C14:1) (EC 4.1.1.65), encoded by Acinetobacter_baumannii_Naval_18__.RAST.CDS.1671. MetaNetX MNXR94266.
- 1-tetradec-7-enoyl-sn-glycerol 3-phosphate + H2O => Glycerol 3-phosphate + H+ + tetradecenoate (n-C14:1) in the cytosol. Lysophospholipase L1 (2-acylglycerophosphotidate, n-C14:1) (EC 3.1.1.5), encoded by Acinetobacter_baumannii_Naval_18__.RAST.CDS.2280 or Acinetobacter_baumannii_Naval_18__.RAST.CDS.2721 or Acinetobacter_baumannii_Naval_18__.RAST.CDS.2629 or Acinetobacter_baumannii_Naval_18__.RAST.CDS.2387. MetaNetX MNXR69333.
- Glycerol 3-phosphate + Palmitoyl-ACP (n-C16:0ACP) => 1-hexadecanoyl-sn-glycerol 3-phosphate + acyl carrier protein in the cytosol. glycerol-3-phosphate acyltransferase (C16:0) (EC 2.3.1.15), encoded by Acinetobacter_baumannii_Naval_18__.RAST.CDS.1362. MetaNetX MNXR69067.
- 1-hexadecanoyl-sn-glycerol 3-phosphate + Palmitoyl-CoA (n-C16:0CoA) => CoA + 1,2-dihexadecanoyl-sn-glycerol 3-phosphate in the cytosol. palmitoyl-1-acylglycerol-3-phosphate O-acyltransferase (EC 2.3.1.51), encoded by Acinetobacter_baumannii_Naval_18__.RAST.CDS.1059 or Acinetobacter_baumannii_Naval_18__.RAST.CDS.1260. MetaNetX MNXR94332.
- CTP + H+ + 1,2-dihexadecanoyl-sn-glycerol 3-phosphate => CDP-1,2-dihexadecanoylglycerol + Diphosphate in the cytosol. CDP-diacylglycerol synthetase (n-C16:0) (EC 2.7.7.41), encoded by Acinetobacter_baumannii_Naval_18__.RAST.CDS.2166. MetaNetX MNXR82153.
- CDP-1,2-dihexadecanoylglycerol + Glycerol 3-phosphate => CMP + H+ + Phosphatidylglycerophosphate (dihexadecanoyl, n-C16:0) in the cytosol. Phosphatidylglycerol synthase (n-C16:0) (EC 2.7.8.5), encoded by Acinetobacter_baumannii_Naval_18__.RAST.CDS.3528. MetaNetX MNXR69695.
- H2O + Phosphatidylglycerophosphate (dihexadecanoyl, n-C16:0) => Phosphatidylglycerol (dihexadecanoyl, n-C16:0) + phosphate in the cytosol. phosphatidylglycerol phosphate phosphatase (n-C16:0) (EC 3.1.3.27), encoded by Acinetobacter_baumannii_Naval_18__.RAST.CDS.1683. MetaNetX MNXR69683.
- CDP-1,2-dihexadecanoylglycerol + L-serine => CMP + H+ + phosphatidylserine (dihexadecanoyl, n-C16:0) in the cytosol. Phosphatidylserine syntase (n-C16:0) (EC 2.7.8.8), encoded by Acinetobacter_baumannii_Naval_18__.RAST.CDS.1285. MetaNetX MNXR69815.
- H+ + phosphatidylserine (dihexadecanoyl, n-C16:0) => CO2 + phosphatidylethanolamine (dihexadecanoyl, n-C16:0) in the cytosol. Phosphatidylserine decarboxylase (n-C16:0) (EC 4.1.1.65), encoded by Acinetobacter_baumannii_Naval_18__.RAST.CDS.1671. MetaNetX MNXR69804.
- 1-hexadecanoyl-sn-glycerol 3-phosphate + Palmitoyl-ACP (n-C16:0ACP) => acyl carrier protein + 1,2-dihexadecanoyl-sn-glycerol 3-phosphate in the cytosol. 1-hexadecanoyl-sn-glycerol 3-phosphate O-acyltransferase (n-C16:0) (EC 2.3.1.51), encoded by Acinetobacter_baumannii_Naval_18__.RAST.CDS.1260 or Acinetobacter_baumannii_Naval_18__.RAST.CDS.1059. MetaNetX MNXR81583.
- 1-hexadecanoyl-sn-glycerol 3-phosphate + H2O => Glycerol 3-phosphate + H+ + Hexadecanoate (n-C16:0) in the cytosol. Lysophospholipase L1 (2-acylglycerophosphotidate, n-C16:0) (EC 3.1.1.5), encoded by Acinetobacter_baumannii_Naval_18__.RAST.CDS.2629 or Acinetobacter_baumannii_Naval_18__.RAST.CDS.2387 or Acinetobacter_baumannii_Naval_18__.RAST.CDS.2721 or Acinetobacter_baumannii_Naval_18__.RAST.CDS.2280. MetaNetX MNXR69334.
- Glycerol 3-phosphate + cis-hexadec-9-enoyl-[acyl-carrier protein] (n-C16:1) => 1-hexadec-9-enoyl-sn-glycerol 3-phosphate + acyl carrier protein in the cytosol. glycerol-3-phosphate acyltransferase (C16:1) (EC 2.3.1.15), encoded by Acinetobacter_baumannii_Naval_18__.RAST.CDS.1362. MetaNetX MNXR82925.
- 1-hexadec-9-enoyl-sn-glycerol 3-phosphate + cis-hexadec-9-enoyl-[acyl-carrier protein] (n-C16:1) => acyl carrier protein + 1,2-dihexadec-9-enoyl-sn-glycerol 3-phosphate in the cytosol. 1-hexadec-7-enoyl-sn-glycerol 3-phosphate O-acyltransferase (n-C16:1) (EC 2.3.1.51), encoded by Acinetobacter_baumannii_Naval_18__.RAST.CDS.1059 or Acinetobacter_baumannii_Naval_18__.RAST.CDS.1260. MetaNetX MNXR81585.
- CTP + H+ + 1,2-dihexadec-9-enoyl-sn-glycerol 3-phosphate => CDP-1,2-dihexadec-9-enoylglycerol + Diphosphate in the cytosol. CDP-diacylglycerol synthetase (n-C16:1) (EC 2.7.7.41), encoded by Acinetobacter_baumannii_Naval_18__.RAST.CDS.2166. MetaNetX MNXR68652.
- CDP-1,2-dihexadec-9-enoylglycerol + Glycerol 3-phosphate => CMP + H+ + Phosphatidylglycerophosphate (dihexadec-9-enoyl, n-C16:1) in the cytosol. Phosphatidylglycerol synthase (n-C16:1) (EC 2.7.8.5), encoded by Acinetobacter_baumannii_Naval_18__.RAST.CDS.3528. MetaNetX MNXR69697.
- H2O + Phosphatidylglycerophosphate (dihexadec-9-enoyl, n-C16:1) => Phosphatidylglycerol (dihexadec-9-enoyl, n-C16:1) + phosphate in the cytosol. phosphatidylglycerol phosphate phosphatase (n-C16:1) (EC 3.1.3.27), encoded by Acinetobacter_baumannii_Naval_18__.RAST.CDS.1683. MetaNetX MNXR69685.
- CDP-1,2-dihexadec-9-enoylglycerol + L-serine => CMP + H+ + phosphatidylserine (dihexadec-9-enoyl, n-C16:1) in the cytosol. Phosphatidylserine syntase (n-C16:1) (EC 2.7.8.8), encoded by Acinetobacter_baumannii_Naval_18__.RAST.CDS.1285. MetaNetX MNXR69816.
- H+ + phosphatidylserine (dihexadec-9-enoyl, n-C16:1) => CO2 + phosphatidylethanolamine (dihexadec-9enoyl, n-C16:1) in the cytosol. Phosphatidylserine decarboxylase (n-C16:1) (EC 4.1.1.65), encoded by Acinetobacter_baumannii_Naval_18__.RAST.CDS.1671. MetaNetX MNXR84036.
- 1-hexadec-9-enoyl-sn-glycerol 3-phosphate + H2O => Glycerol 3-phosphate + H+ + Hexadecenoate (n-C16:1) in the cytosol. Lysophospholipase L1 (2-acylglycerophosphotidate, n-C16:1) (EC 3.1.1.5), encoded by Acinetobacter_baumannii_Naval_18__.RAST.CDS.2629 or Acinetobacter_baumannii_Naval_18__.RAST.CDS.2387 or Acinetobacter_baumannii_Naval_18__.RAST.CDS.2721 or Acinetobacter_baumannii_Naval_18__.RAST.CDS.2280. MetaNetX MNXR80380.
- Glycerol 3-phosphate + Octadecanoyl-ACP (n-C18:0ACP) => 1-octadecanoyl-sn-glycerol 3-phosphate + acyl carrier protein in the cytosol. glycerol-3-phosphate acyltransferase (C18:0) (EC 2.3.1.15), encoded by Acinetobacter_baumannii_Naval_18__.RAST.CDS.1362. MetaNetX MNXR82926.
- 1-octadecanoyl-sn-glycerol 3-phosphate + Stearoyl-CoA (n-C18:0CoA) => CoA + 1,2-dioctadecanoyl-sn-glycerol 3-phosphate in the cytosol. stearoyl-1-acylglycerol-3-phosphate O-acyltransferase (EC 2.3.1.51), encoded by Acinetobacter_baumannii_Naval_18__.RAST.CDS.1260 or Acinetobacter_baumannii_Naval_18__.RAST.CDS.1059. MetaNetX MNXR94334.
- CTP + H+ + 1,2-dioctadecanoyl-sn-glycerol 3-phosphate => CDP-1,2-dioctadecanoylglycerol + Diphosphate in the cytosol. CDP-diacylglycerol synthetase (n-C18:0) (EC 2.7.7.41), encoded by Acinetobacter_baumannii_Naval_18__.RAST.CDS.2166. MetaNetX MNXR82154.
- CDP-1,2-dioctadecanoylglycerol + Glycerol 3-phosphate => CMP + H+ + Phosphatidylglycerophosphate (dioctadecanoyl, n-C18:0) in the cytosol. Phosphatidylglycerol synthase (n-C18:0) (EC 2.7.8.5), encoded by Acinetobacter_baumannii_Naval_18__.RAST.CDS.3528. MetaNetX MNXR69698.
- H2O + Phosphatidylglycerophosphate (dioctadecanoyl, n-C18:0) => Phosphatidylglycerol (dioctadecanoyl, n-C18:0) + phosphate in the cytosol. phosphatidylglycerol phosphate phosphatase (n-C18:0) (EC 3.1.3.27), encoded by Acinetobacter_baumannii_Naval_18__.RAST.CDS.1683. MetaNetX MNXR69686.
- CDP-1,2-dioctadecanoylglycerol + L-serine => CMP + H+ + phosphatidylserine (dioctadecanoyl, n-C18:0) in the cytosol. Phosphatidylserine syntase (n-C18:0) (EC 2.7.8.8), encoded by Acinetobacter_baumannii_Naval_18__.RAST.CDS.1285. MetaNetX MNXR69817.
- H+ + phosphatidylserine (dioctadecanoyl, n-C18:0) => CO2 + phosphatidylethanolamine (dioctadecanoyl, n-C18:0) in the cytosol. Phosphatidylserine decarboxylase (n-C18:0) (EC 4.1.1.65), encoded by Acinetobacter_baumannii_Naval_18__.RAST.CDS.1671. MetaNetX MNXR69806.
- 1-octadecanoyl-sn-glycerol 3-phosphate + Octadecanoyl-ACP (n-C18:0ACP) => acyl carrier protein + 1,2-dioctadecanoyl-sn-glycerol 3-phosphate in the cytosol. 1-octadecanoyl-sn-glycerol 3-phosphate O-acyltransferase (n-C18:0) (EC 2.3.1.51), encoded by Acinetobacter_baumannii_Naval_18__.RAST.CDS.1260 or Acinetobacter_baumannii_Naval_18__.RAST.CDS.1059. MetaNetX MNXR81586.
- 1-octadecanoyl-sn-glycerol 3-phosphate + H2O => Glycerol 3-phosphate + H+ + octadecanoate (n-C18:0) in the cytosol. Lysophospholipase L1 (2-acylglycerophosphotidate, n-C18:0) (EC 3.1.1.5), encoded by Acinetobacter_baumannii_Naval_18__.RAST.CDS.2280 or Acinetobacter_baumannii_Naval_18__.RAST.CDS.2721 or Acinetobacter_baumannii_Naval_18__.RAST.CDS.2629 or Acinetobacter_baumannii_Naval_18__.RAST.CDS.2387. MetaNetX MNXR69336.
- Glycerol 3-phosphate + cis-octadec-11-enoyl-[acyl-carrier protein] (n-C18:1) => 1-octadec-11-enoyl-sn-glycerol 3-phosphate + acyl carrier protein in the cytosol. glycerol-3-phosphate acyltransferase (C18:1) (EC 2.3.1.15), encoded by Acinetobacter_baumannii_Naval_18__.RAST.CDS.1362. MetaNetX MNXR82928.
- 1-octadec-11-enoyl-sn-glycerol 3-phosphate + cis-octadec-11-enoyl-[acyl-carrier protein] (n-C18:1) => acyl carrier protein + 1,2-dioctadec-11-enoyl-sn-glycerol 3-phosphate in the cytosol. 1-octadec-7-enoyl-sn-glycerol 3-phosphate O-acyltransferase (n-C18:1) (EC 2.3.1.51), encoded by Acinetobacter_baumannii_Naval_18__.RAST.CDS.1059 or Acinetobacter_baumannii_Naval_18__.RAST.CDS.1260. MetaNetX MNXR81588.
- CTP + H+ + 1,2-dioctadec-11-enoyl-sn-glycerol 3-phosphate => CDP-1,2-dioctadec-11-enoylglycerol + Diphosphate in the cytosol. CDP-diacylglycerol synthetase (n-C18:1) (EC 2.7.7.41), encoded by Acinetobacter_baumannii_Naval_18__.RAST.CDS.2166. MetaNetX MNXR68654.
- CDP-1,2-dioctadec-11-enoylglycerol + Glycerol 3-phosphate => CMP + H+ + Phosphatidylglycerophosphate (dioctadec-11-enoyl, n-C18:1) in the cytosol. Phosphatidylglycerol synthase (n-C18:1) (EC 2.7.8.5), encoded by Acinetobacter_baumannii_Naval_18__.RAST.CDS.3528. MetaNetX MNXR69699.
- H2O + Phosphatidylglycerophosphate (dioctadec-11-enoyl, n-C18:1) => Phosphatidylglycerol (dioctadec-11-enoyl, n-C18:1) + phosphate in the cytosol. phosphatidylglycerol phosphate phosphatase (n-C18:1) (EC 3.1.3.27), encoded by Acinetobacter_baumannii_Naval_18__.RAST.CDS.1683. MetaNetX MNXR69687.
- CDP-1,2-dioctadec-11-enoylglycerol + L-serine => CMP + H+ + phosphatidylserine (dioctadec-11-enoyl, n-C18:1) in the cytosol. Phosphatidylserine syntase (n-C18:1) (EC 2.7.8.8), encoded by Acinetobacter_baumannii_Naval_18__.RAST.CDS.1285. MetaNetX MNXR69818.
- H+ + phosphatidylserine (dioctadec-11-enoyl, n-C18:1) => CO2 + phosphatidylethanolamine (dioctadec-11-enoyl, n-C18:1) in the cytosol. Phosphatidylserine decarboxylase (n-C18:1) (EC 4.1.1.65), encoded by Acinetobacter_baumannii_Naval_18__.RAST.CDS.1671. MetaNetX MNXR69807.
- 1-octadec-11-enoyl-sn-glycerol 3-phosphate + H2O => Glycerol 3-phosphate + H+ + octadecenoate (n-C18:1) in the cytosol. Lysophospholipase L1 (2-acylglycerophosphotidate, n-C18:1) (EC 3.1.1.5), encoded by Acinetobacter_baumannii_Naval_18__.RAST.CDS.2629 or Acinetobacter_baumannii_Naval_18__.RAST.CDS.2387 or Acinetobacter_baumannii_Naval_18__.RAST.CDS.2280 or Acinetobacter_baumannii_Naval_18__.RAST.CDS.2721. MetaNetX MNXR69337.
- fa4coa,Anteiso-C15:0 CoA Anteisopentadecanoyl-CoA + Glycerol 3-phosphate + H+ => 1-anteisopentadecanoyl-sn-glycerol 3-phosphate (12-methyl-tetradecanoyl, anteiso-C15) + CoA in the cytosol. anteisopentadecanoyl-glycerol-3-phosphate O-acyltransferase (EC 2.3.1.15), encoded by Acinetobacter_baumannii_Naval_18__.RAST.CDS.1362. MetaNetX MNXR28666.
- 1-anteisopentadecanoyl-sn-glycerol 3-phosphate (12-methyl-tetradecanoyl, anteiso-C15) + fa4coa,Anteiso-C15:0 CoA Anteisopentadecanoyl-CoA => CoA + H+ + 1,2-dianteisopentadecanoyl-sn-glycerol 3-phosphate (12-methyl-tetradecanoyl, anteiso-C15) in the cytosol. anteisopentadecanoyl-1-acylglycerol-3-phosphate O-acyltransferase (EC 2.3.1.51), encoded by Acinetobacter_baumannii_Naval_18__.RAST.CDS.1260 or Acinetobacter_baumannii_Naval_18__.RAST.CDS.1059. MetaNetX MNXR28675.
- CTP + H+ + 1,2-dianteisopentadecanoyl-sn-glycerol 3-phosphate (12-methyl-tetradecanoyl, anteiso-C15) => CDP-1,2-dianteisopentadecanoylglycerol (12-methyl-tetradecanoyl, anteiso-C15) + Diphosphate in the cytosol. anteisopentadecanoyl-phosphatidate cytidylyltransferase (EC 2.7.7.41), encoded by Acinetobacter_baumannii_Naval_18__.RAST.CDS.2166. MetaNetX MNXR80505.
- CDP-1,2-dianteisopentadecanoylglycerol (12-methyl-tetradecanoyl, anteiso-C15) + Glycerol 3-phosphate => CMP + H+ + Phosphatidylglycerophosphate (12-methyl-tetradecanoyl, anteiso-C15) in the cytosol. anteisopentadecanoyl-CDPdiacylglycerolsn-glycerol-3-phosphate 3-phosphatidyltransferase (EC 2.7.8.5), encoded by Acinetobacter_baumannii_Naval_18__.RAST.CDS.3528. MetaNetX MNXR28720.
- H2O + Phosphatidylglycerophosphate (12-methyl-tetradecanoyl, anteiso-C15) => Phosphatidylglycerol (12-methyl-tetradecanoyl, anteiso-C15) + phosphate in the cytosol. anteisopentadecanoyl-Phosphatidylglycerophosphate phosphohydrolase (EC 3.1.3.27), encoded by Acinetobacter_baumannii_Naval_18__.RAST.CDS.1683. MetaNetX MNXR28726.
- CDP-1,2-dianteisopentadecanoylglycerol (12-methyl-tetradecanoyl, anteiso-C15) + L-serine => CMP + H+ + Phosphatidylserine (12-methyl-tetradecanoyl, anteiso-C15) in the cytosol. anteisopentadecanoyl-CDPdiacylglycerol-serine O-phosphatidyltransferase (EC 2.7.8.8), encoded by Acinetobacter_baumannii_Naval_18__.RAST.CDS.1285. MetaNetX MNXR28687.
- H+ + Phosphatidylserine (12-methyl-tetradecanoyl, anteiso-C15) => CO2 + Phosphatidylethanolamine (12-methyl-tetradecanoyl, anteiso-C15) in the cytosol. anteisopentadecanoyl-phosphatidylserine decarboxylase (EC 4.1.1.65), encoded by Acinetobacter_baumannii_Naval_18__.RAST.CDS.1671. MetaNetX MNXR28693.
- fa12coa,Anteiso-C17:0 CoA Anteisoheptadecanoyl-CoA + Glycerol 3-phosphate => 1-anteisoheptadecanoyl-sn-glycerol 3-phosphate (14-methyl-hexadecanoyl, anteiso-C17) + CoA in the cytosol. anteisoheptadecanoyl-glycerol-3-phosphate O-acyltransferase (EC 2.3.1.15), encoded by Acinetobacter_baumannii_Naval_18__.RAST.CDS.1362. MetaNetX MNXR28663.
- 1-anteisoheptadecanoyl-sn-glycerol 3-phosphate (14-methyl-hexadecanoyl, anteiso-C17) + fa12coa,Anteiso-C17:0 CoA Anteisoheptadecanoyl-CoA => CoA + 1,2-dianteisoheptadecanoyl-sn-glycerol 3-phosphate (14-methyl-hexadecanoyl, anteiso-C17) in the cytosol. anteisoheptadecanoyl-1-acylglycerol-3-phosphate O-acyltransferase (EC 2.3.1.51), encoded by Acinetobacter_baumannii_Naval_18__.RAST.CDS.1059 or Acinetobacter_baumannii_Naval_18__.RAST.CDS.1260. MetaNetX MNXR28671.
- CTP + H+ + 1,2-dianteisoheptadecanoyl-sn-glycerol 3-phosphate (14-methyl-hexadecanoyl, anteiso-C17) => CDP-1,2-dianteisoheptadecanoylglycerol (14-methyl-hexadecanoyl, anteiso-C17) + Diphosphate in the cytosol. anteisoheptadecanoyl-phosphatidate cytidylyltransferase (EC 2.7.7.41), encoded by Acinetobacter_baumannii_Naval_18__.RAST.CDS.2166. MetaNetX MNXR80502.
- CDP-1,2-dianteisoheptadecanoylglycerol (14-methyl-hexadecanoyl, anteiso-C17) + Glycerol 3-phosphate => CMP + H+ + Phosphatidylglycerophosphate (14-methyl-hexadecanoyl, anteiso-C17) in the cytosol. anteisoheptadecanoyl-CDPdiacylglycerolsn-glycerol-3-phosphate 3-phosphatidyltransferase (EC 2.7.8.5), encoded by Acinetobacter_baumannii_Naval_18__.RAST.CDS.3528. MetaNetX MNXR28717.
- H2O + Phosphatidylglycerophosphate (14-methyl-hexadecanoyl, anteiso-C17) => Phosphatidylglycerol (14-methyl-hexadecanoyl, anteiso-C17) + phosphate in the cytosol. anteisoheptadecanoyl-Phosphatidylglycerophosphate phosphohydrolase (EC 3.1.3.27), encoded by Acinetobacter_baumannii_Naval_18__.RAST.CDS.1683. MetaNetX MNXR28723.
- CDP-1,2-dianteisoheptadecanoylglycerol (14-methyl-hexadecanoyl, anteiso-C17) + L-serine => CMP + H+ + Phosphatidylserine (14-methyl-hexadecanoyl, anteiso-C17) in the cytosol. anteisoheptadecanoyl-CDPdiacylglycerol-serine O-phosphatidyltransferase (EC 2.7.8.8), encoded by Acinetobacter_baumannii_Naval_18__.RAST.CDS.1285. MetaNetX MNXR28684.
- H+ + Phosphatidylserine (14-methyl-hexadecanoyl, anteiso-C17) => CO2 + Phosphatidylethanolamine (14-methyl-hexadecanoyl, anteiso-C17) in the cytosol. anteisoheptadecanoyl-phosphatidylserine decarboxylase (EC 4.1.1.65), encoded by Acinetobacter_baumannii_Naval_18__.RAST.CDS.1671. MetaNetX MNXR28690.
- Glycerol 3-phosphate + H+ + fa1coa,Iso-C14:0 CoA Isotetradecanoyl-CoA => 1-isotetradecanoyl-sn-glycerol 3-phosphate (12-methyl-tridecanoyl, iso-C14) + CoA in the cytosol. isotetradecanoyl-glycerol-3-phosphate O-acyltransferase (EC 2.3.1.15), encoded by Acinetobacter_baumannii_Naval_18__.RAST.CDS.1362. MetaNetX MNXR28664.
- 1-isotetradecanoyl-sn-glycerol 3-phosphate (12-methyl-tridecanoyl, iso-C14) + fa1coa,Iso-C14:0 CoA Isotetradecanoyl-CoA => CoA + H+ + 1,2-diisotetradecanoyl-sn-glycerol 3-phosphate (12-methyl-tridecanoyl, iso-C14) in the cytosol. isotetradecanoyl-1-acylglycerol-3-phosphate O-acyltransferase (EC 2.3.1.51), encoded by Acinetobacter_baumannii_Naval_18__.RAST.CDS.1260 or Acinetobacter_baumannii_Naval_18__.RAST.CDS.1059. MetaNetX MNXR28673.
- CTP + H+ + 1,2-diisotetradecanoyl-sn-glycerol 3-phosphate (12-methyl-tridecanoyl, iso-C14) => CDP-1,2-diisotetradecanoylglycerol (12-methyl-tridecanoyl, iso-C14) + Diphosphate in the cytosol. isotetradecanoyl-phosphatidate cytidylyltransferase (EC 2.7.7.41), encoded by Acinetobacter_baumannii_Naval_18__.RAST.CDS.2166. MetaNetX MNXR80503.
- CDP-1,2-diisotetradecanoylglycerol (12-methyl-tridecanoyl, iso-C14) + Glycerol 3-phosphate => CMP + H+ + Phosphatidylglycerophosphate (12-methyltridecanoyl, iso-C14) in the cytosol. isotetradecanoyl-CDPdiacylglycerolsn-glycerol-3-phosphate 3-phosphatidyltransferase (EC 2.7.8.5), encoded by Acinetobacter_baumannii_Naval_18__.RAST.CDS.3528. MetaNetX MNXR28718.